One subsystem of Lreu_TMW1_656 (Lactobacillus_reuteri_MM41A_GEM), a genome-scale metabolic model of Limosilactobacillus reuteri: 24 reactions and 10 genes.
The model file names no subsystems; reactions are grouped by the subsystem or pathway that their identifiers have in BiGG, VMH, KEGG or MetaCyc, so a group may be only a fragment of its pathway.

1. Acyl-(acyl carrier protein):phosphate acyltransferase (C12:0)
   Dodecanoyl-ACP (n-C12:0ACP) + H+ + Phosphate → Acyl carrier protein + Dodecanoly-phosphate (n-C12:0)  (cytosol)
   Genes: b1094_missing and HQ33_RS04435
   MetaNetX MNXR95395

2. Acyl-(acyl carrier protein):phosphate acyltransferase (C14:0)
   H+ + Myristoyl-ACP (n-C14:0ACP) + Phosphate → Acyl carrier protein + Tetradecanoyl-phosphate (n-C14:0)  (cytosol)
   Genes: b1094_missing and HQ33_RS04435
   MetaNetX MNXR95396

3. Acyl-(acyl carrier protein):phosphate acyltransferase (C14:1)
   H+ + Phosphate + Cis-tetradec-7-enoyl-[acyl-carrier protein] (n-C14:1) → Acyl carrier protein + Tetradecanoyl-phosphate (n-C14:1)  (cytosol)
   Genes: b1094_missing and HQ33_RS04435
   MetaNetX MNXR95397

4. Acyl-(acyl carrier protein):phosphate acyltransferase (C16:0)
   H+ + Palmitoyl-ACP (n-C16:0ACP) + Phosphate → Acyl carrier protein + Hexadecanoyl-phosphate (n-C16:0)  (cytosol)
   Genes: b1094_missing and HQ33_RS04435
   MetaNetX MNXR95398

5. Acyl-(acyl carrier protein):phosphate acyltransferase (C16:1)
   H+ + Hexadecanoyl acyl carrier protein + Phosphate → Acyl carrier protein + Hexadecanoyl-phosphate (n-C16:1)  (cytosol)
   Genes: b1094_missing and HQ33_RS04435
   MetaNetX MNXR95399

6. Acyl-(acyl carrier protein):phosphate acyltransferase (C18:0)
   H+ + Octadecanoyl-ACP (n-C18:0ACP) + Phosphate → Acyl carrier protein + Octadecanoyl-phosphate (n-C18:0)  (cytosol)
   Genes: b1094_missing and HQ33_RS04435
   MetaNetX MNXR95400

7. Acyl-(acyl carrier protein):phosphate acyltransferase (C18:1)
   H+ + Cis Octadec 2 enoyl acyl carrier protein + Phosphate → Acyl carrier protein + Octadecanoyl-phosphate (n-C18:1)  (cytosol)
   Genes: b1094_missing and HQ33_RS04435
   MetaNetX MNXR95401

8. Cyclopropane fatty acid synthase (Phosphatidylethanolamine, n-C16:0), EC 2.1.1.79
   2 S-Adenosyl-L-methionine + Phosphatidylethanolamine (dihexadec-9enoyl, n-C16:1) → 2 S-Adenosyl-L-homocysteine + Cyclopropane phosphatidylethanolamine (dihexadec-9,10-cyclo-anoyl, n-C16:0 cyclo) + 2 H+  (cytosol)
   Genes: HQ33_RS08700
   MetaNetX MNXR96652

9. Cyclopropane fatty acid synthase (Phosphatidylglycerol, n-C16:0), EC 2.1.1.79
   2 S-Adenosyl-L-methionine + Phosphatidylglycerol (dihexadec-9-enoyl, n-C16:1) → 2 S-Adenosyl-L-homocysteine + Cyclopropane phosphatidylglycerol (dihexadec-9,10-cyclo-anoyl, n-C16:0 cyclo) + 2 H+  (cytosol)
   Genes: HQ33_RS08700
   MetaNetX MNXR96653

10. Cyclopropane fatty acid synthase (Phosphatidylethanolamine, n-C18:0), EC 2.1.1.79
   2 S-Adenosyl-L-methionine + Phosphatidylethanolamine (dioctadec-11-enoyl, n-C18:1) → 2 S-Adenosyl-L-homocysteine + Cyclopropane phosphatidylethanolamine (dioctadec-11,12-cyclo-anoyl, n-C18:0 cyclo) + 2 H+  (cytosol)
   Genes: HQ33_RS08700
   MetaNetX MNXR96654

11. Cyclopropane fatty acid synthase (Phosphatidylglycerol, n-C18:0), EC 2.1.1.79
   2 S-Adenosyl-L-methionine + Phosphatidylglycerol (dioctadec-11-enoyl, n-C18:1) → 2 S-Adenosyl-L-homocysteine + Cyclopropane phosphatidylglycerol (dioctadec-11,12-cyclo-anoyl, n-C18:0 cyclo) + 2 H+  (cytosol)
   Genes: HQ33_RS08700
   MetaNetX MNXR96655

12. CDP-diacylglycerol synthetase (n-C12:0), EC 2.7.7.41
   CTP + H+ + 1,2-didodecanoyl-sn-glycerol 3-phosphate → CDP-1,2-didodecanoylglycerol + Diphosphate  (cytosol)
   Genes: HQ33_RS02810
   MetaNetX MNXR97154

13. CDP-diacylglycerol synthetase (n-C14:0), EC 2.7.7.41
   CTP + H+ + 1,2-ditetradecanoyl-sn-glycerol 3-phosphate → CDP-1,2-ditetradecanoylglycerol + Diphosphate  (cytosol)
   Genes: HQ33_RS02810
   MetaNetX MNXR97155

14. CDP-diacylglycerol synthetase (n-C14:1), EC 2.7.7.41
   CTP + H+ + 1,2-ditetradec-7-enoyl-sn-glycerol 3-phosphate → CDP-1,2-ditetradec-7-enoylglycerol + Diphosphate  (cytosol)
   Genes: HQ33_RS02810
   MetaNetX MNXR97156

15. CDP-diacylglycerol synthetase (n-C16:0), EC 2.7.7.41
   CTP + H+ + 1,2-dihexadecanoyl-sn-glycerol 3-phosphate → CDP-1,2-dihexadecanoylglycerol + Diphosphate  (cytosol)
   Genes: HQ33_RS02810
   MetaNetX MNXR97157

16. CDP-diacylglycerol synthetase (n-C16:1), EC 2.7.7.41
   CTP + H+ + 1,2-dihexadec-9-enoyl-sn-glycerol 3-phosphate → CDP-1,2-dihexadec-9-enoylglycerol + Diphosphate  (cytosol)
   Genes: HQ33_RS02810
   MetaNetX MNXR97159

17. CDP-diacylglycerol synthetase (n-C18:0), EC 2.7.7.41
   CTP + H+ + 1,2-dioctadecanoyl-sn-glycerol 3-phosphate → CDP-1,2-dioctadecanoylglycerol + Diphosphate  (cytosol)
   Genes: HQ33_RS02810
   MetaNetX MNXR97160

18. CDP-diacylglycerol synthetase (n-C18:1), EC 2.7.7.41
   CTP + H+ + 1,2-dioctadec-11-enoyl-sn-glycerol 3-phosphate → CDP-1,2-dioctadec-11-enoylglycerol + Diphosphate  (cytosol)
   Genes: HQ33_RS02810
   MetaNetX MNXR97161

19. Glycerol 3 phosphate dehydrogenase  NAD, EC 1.1.1.8, 1.1.1.94
   Dihydroxyacetone phosphate + H+ + NADH ⇌ Glycerol 3-phosphate + NAD+  (cytosol)
   Genes: HQ33_RS00845
   Rhea 11092, 11093; KEGG R00842; MetaNetX MNXR99876

20. Glycerophosphodiester phosphodiesterase (Glycerophosphocholine), EC 3.1.4.2, 3.1.4.46
   Sn-Glycero-3-phosphocholine + H2O → Choline + Glycerol 3-phosphate + H+  (cytosol)
   Genes: HQ33_RS08420 or LLMG_RS00415_missing or lp_2344_missing or lp_1328_missing or HQ33_RS08420 or lp_1578_missing
   Rhea 16061, 16062; KEGG R01030; MetaNetX MNXR100410

21. Glycerophosphodiester phosphodiesterase (Glycerophosphoethanolamine), EC 3.1.4.2, 3.1.4.46
   Sn-Glycero-3-phosphoethanolamine + H2O → Ethanolamine + Glycerol 3-phosphate + H+  (cytosol)
   Genes: HQ33_RS08420 or LLMG_RS00415_missing or lp_2344_missing or lp_1328_missing or HQ33_RS08420 or lp_1578_missing
   Rhea 29319, 29320; KEGG R01470; MetaNetX MNXR100411

22. Glycerophosphodiester phosphodiesterase (Glycerophosphoserine), EC 3.1.4.46
   Glycerophosphoserine + H2O → Glycerol 3-phosphate + H+ + L-Serine  (cytosol)
   Genes: HQ33_RS08420 or LLMG_RS00415_missing or lp_2344_missing or lp_1328_missing or HQ33_RS08420 or lp_1578_missing
   Rhea 29875, 29876; MetaNetX MNXR100412

23. Glycerophosphodiester phosphodiesterase (Glycerophosphoglycerol), EC 3.1.4.46
   Glycerophosphoglycerol + H2O → Glycerol 3-phosphate + Glycerol + H+  (cytosol)
   Genes: HQ33_RS08420 or LLMG_RS00415_missing or lp_2344_missing or lp_1328_missing or HQ33_RS08420 or lp_1578_missing
   MetaNetX MNXR100413

24. Glycerophosphodiester phosphodiesterase (Glycerophosphoinositol), EC 3.1.4.44
   Sn-Glycero-3-phospho-1-inositol + H2O → Glycerol 3-phosphate + H+ + Myo-Inositol  (cytosol)
   Genes: HQ33_RS08420 or LLMG_RS00415_missing or lp_2344_missing or lp_1328_missing or HQ33_RS08420 or lp_1578_missing
   Rhea 16501, 16502; KEGG R01193; MetaNetX MNXR100414

Genes: b1094_missing, HQ33_RS04435, HQ33_RS08700, HQ33_RS02810, HQ33_RS00845, HQ33_RS08420, LLMG_RS00415_missing, lp_2344_missing, lp_1328_missing, lp_1578_missing

Subsystem: Glycerophospholipid metabolism